AGORA2 Enterococcus faecium E2071: Ubiquinone and other terpenoid-quinone biosynthesis
Organism: Enterococcus faecium E2071
19 reactions and 2 genes.

- chorismate <-> Isochorismate in the cytosol. isochorismate synthase (EC 5.4.99.6), no gene assigned.
- 2-Oxoglutarate + H+ + Isochorismate <-> 2-Succinyl-6-hydroxy-2,4-cyclohexadiene-1-carboxylate + CO2 + Pyruvate in the cytosol. 2 succinyl 6 hydroxy 2 4 cyclohexadiene 1 carboxylate synthase (EC 4.2.99.20, 2.2.1.9), no gene assigned.
- 2-Succinyl-6-hydroxy-2,4-cyclohexadiene-1-carboxylate -> H2O + o-Succinylbenzoate in the cytosol. O-succinylbenzoate-CoA synthase (EC 4.2.1.-), no gene assigned.
- ATP + CoA + o-Succinylbenzoate -> AMP + Diphosphate + O-Succinylbenzoyl-CoA in the cytosol. o-succinylbenzoate-CoA ligase (EC 6.2.1.26), no gene assigned.
- H+ + O-Succinylbenzoyl-CoA -> 1,4-Dihydroxy-2-naphthoyl-CoA + H2O in the cytosol. 1,4-dihydroxy-2-naphthoyl-CoA synthase, no gene assigned.
- 1,4-Dihydroxy-2-naphthoyl-CoA + H2O -> CoA + 1,4-Dihydroxy-2-naphthoate + H+ in the cytosol. 1,4-dihydroxy-2-naphthoyl-CoA hydrolase, no gene assigned.
- 1,4-Dihydroxy-2-naphthoate + all-trans-Octaprenyl diphosphate -> 2-Demethylmenaquinone 8 + CO2 + H+ + Diphosphate in the cytosol. 1,4-dihydroxy-2-naphthoate octaprenyltransferase, encoded by 1138918.3.2285.peg.
- 2-Demethylmenaquinone 8 + S-Adenosyl-L-methionine <-> S-Adenosyl-L-homocysteine + H+ + Menaquinone 8 in the cytosol. S-adenosylmethione:2-demthylmenaquinone methyltransferase (menaquinone 8), no gene assigned.
- S-Adenosyl-L-homocysteine + Menaquinol 7 + NADP+ -> 2-Demethylmenaquinone 7 + S-Adenosyl-L-methionine + NADPH in the cytosol. S-adenosylmethione,2-demthylmenaquinone methyltransferase (menaquinone 7), no gene assigned.
- 2-Demethylmenaquinone 7 + CO2 + NADH + Diphosphate -> 1,4-Dihydroxy-2-naphthoate + all-trans-Heptaprenyl diphosphate + NAD+ in the cytosol. 1,4-dihydroxy-2-naphthoate polyprenyltransferase (EC 2.5.1.74), no gene assigned.
- 1,4-Dihydroxy-2-naphthoate + H+ + all-trans-Octaprenyl diphosphate -> 2-Demethylmenaquinol 8 + CO2 + Diphosphate in the cytosol. 1,4-dihydroxy-2-naphthoate octaprenyltransferase (EC 2.5.1.74), no gene assigned.
- 2-Demethylmenaquinol 8 + S-Adenosyl-L-methionine -> S-Adenosyl-L-homocysteine + H+ + Menaquinol 8 in the cytosol. S-adenosylmethione:2-demthylmenaquinole methyltransferase (menaquinone 8) (EC 2.1.1.163), no gene assigned.
- 2-Octaprenyl-3-methyl-5-hydroxy-6-methoxy-1,4-benzoquinol + S-Adenosyl-L-methionine -> S-Adenosyl-L-homocysteine + H+ + Ubiquinol-8 in the cytosol. 3-Dimethylubiquinonol 3-methyltransferase (EC 2.1.1.64), no gene assigned.
- 2-Octaprenyl-6-methoxy-1,4-benzoquinol + S-Adenosyl-L-methionine -> 2-Octaprenyl-3-methyl-6-methoxy- 1,4-benzoquinol + S-Adenosyl-L-homocysteine + H+ in the cytosol. 2-Octaprenyl-6-methoxy-benzoquinol methylase (EC 2.1.1.201), no gene assigned.
- 2-Octaprenyl-3-methyl-6-methoxy- 1,4-benzoquinol + 2 ATP + 3 H2O + NAD+ -> 2-Octaprenyl-3-methyl-5-hydroxy-6-methoxy-1,4-benzoquinol + 2 ADP + 3 H+ + NADH + 2 phosphate in the cytosol. 2-Octaprenyl-3-methyl-6-methoxy-1,4-benzoquinol hydroxylase (anaerobic) (EC 1.14.13.-), no gene assigned.
- O-Succinylbenzoyl-CoA -> CoA + 1,4-Dihydroxy-2-naphthoate in the cytosol. naphthoate synthase (EC 4.1.3.36), no gene assigned.
- 2-Octaprenyl-6-methoxyphenol + 2 ATP + 3 H2O + NAD+ -> 2-Octaprenyl-6-methoxy-1,4-benzoquinol + 2 ADP + 3 H+ + NADH + 2 phosphate in the cytosol. 2-octaprenyl-6-methoxyphenol hydroxylase (anaerobic) (EC 1.14.13.-), no gene assigned.
- 3-Octaprenyl-4-hydroxybenzoate + H+ -> 2-Octaprenylphenol + CO2 in the cytosol. Octaprenyl-hydroxybenzoate decarboxylase (EC 4.1.1.-), encoded by 1138918.3.1869_6.peg.
- 2-Octaprenylphenol + 2 ATP + 3 H2O + NAD+ -> 2-Octaprenyl-6-hydroxyphenol + 2 ADP + 3 H+ + NADH + 2 phosphate in the cytosol. 2-Octaprenylphenol hydroxylase (anaerobic), no gene assigned.